Escherichia coli str. K-12 substr. MG1655 (jmcamza/biotech-strains-gems): Cysteine Metabolism
Organism: Escherichia coli
14 reactions and 31 genes.
The model file names no subsystems; reactions are grouped by the subsystem or pathway that their identifiers have in BiGG, VMH, KEGG or MetaCyc, so a group may be only a fragment of its pathway.

1. Alanyl aminopeptidase (cys-gly) (AMPTASECG), EC 3.4.13.18
   Cys-Gly + H2O → L-Cysteine + Glycine  (cytosol)
   Genes: NP_414772.1 or NP_415452.1 or NP_417018.4 or NP_418681.1 or YP_026169.1

2. Cysteine Desulfhydrase (CYSDS), EC 4.4.1.8
   L-Cysteine + H2O → Hydrogen sulfide + Ammonium + Pyruvate  (cytosol)
   Genes: NP_417481.1 or NP_418164.4

3. Cysteine synthase (CYSS), EC 2.5.1.65
   O-Acetyl-L-serine + Hydrogen sulfide → Acetate + L-Cysteine + H+  (cytosol)
   Genes: NP_416909.1 or NP_416916.1

4. Cysteine desulfurase (CYSDSF)
   L-Cysteine → L-Alanine + Sulfur  (cytosol)
   Genes: YP_026169.1

5. D-cysteine desulfhydrase (CYSDDS), EC 4.4.1.15
   D-Cysteine + H2O → Hydrogen sulfide + Ammonium + Pyruvate  (cytosol)
   Genes: NP_416429.4 or NP_416431.2

6. Sulfate adenyltransferase (SADT2), EC 2.7.7.4
   ATP + GTP + H2O + Sulfate → Adenosine 5'-phosphosulfate + GDP + Phosphate + Diphosphate  (cytosol)
   Genes: NP_418407.1 or (NP_417231.1 and NP_417232.1) or (NP_417232.1 and NP_418792.1)

7. Adenylyl-sulfate kinase (ADSK), EC 2.7.1.25
   Adenosine 5'-phosphosulfate + ATP → ADP + H+ + 3'-Phosphoadenylyl sulfate  (cytosol)
   Genes: NP_416564.4 or NP_417230.1

8. Phosphoadenylyl-sulfate reductase (thioredoxin) (PAPSR), EC 1.8.4.8
   3'-Phosphoadenylyl sulfate + Reduced thioredoxin → 2 H+ + Adenosine 3',5'-bisphosphate + Sulfite + Oxidized thioredoxin  (cytosol)
   Genes: NP_415025.4 or NP_417242.1 or (NP_415025.4 and NP_417242.1) or (NP_417077.1 and NP_417242.1) or (NP_417242.1 and NP_418228.2)

9. 3',5'-bisphosphate nucleotidase (BPNT), EC 3.1.3.7
   H2O + Adenosine 3',5'-bisphosphate → AMP + Phosphate  (cytosol)
   Genes: NP_418635.1

10. Sulfite reductase  NADPH2 (SULR), EC 1.8.1.2
   5 H+ + 3 NADPH + Sulfite → 3 H2O + Hydrogen sulfide + 3 NADP+  (cytosol)
   Genes: NP_418198.1 or (NP_417243.1 and NP_417244.1)

11. Phosphoadenylyl-sulfate reductase (glutaredoxin) (PAPSR2), EC 1.8.4.8
   Glutaredoxin (reduced) + 3'-Phosphoadenylyl sulfate → Glutaredoxin (oxidized) + 2 H+ + Adenosine 3',5'-bisphosphate + Sulfite  (cytosol)
   Genes: NP_417242.1 or (NP_415370.1 and NP_417242.1) or (NP_415582.1 and NP_417242.1) or (NP_416171.1 and NP_417242.1) or (NP_417242.1 and NP_418067.1)

12. Serine O-acetyltransferase (SERAT), EC 2.3.1.30
   Acetyl-CoA + L-Serine ⇌ O-Acetyl-L-serine + CoA  (cytosol)
   Genes: NP_418064.1

13. O-acetyl-L-serine sulfhydrylase (SLCYSS), EC 2.5.1.47
   O-Acetyl-L-serine + Thiosulfate → Acetate + S-Sulfo-L-cysteine  (cytosol)
   Genes: NP_416451.1 or NP_416916.1

14. S-sulfo-L-cysteine sulfite lyase (SCYSSL)
   2 Reduced glutathione + S-Sulfo-L-cysteine → L-Cysteine + Oxidized glutathione + H+ + Sulfite  (cytosol)